Butanoate metabolism in Streptococcus sanguinis SK1059
Subsystem of AGORA2 Streptococcus sanguinis SK1059, a genome-scale metabolic model of Streptococcus sanguinis SK1059, version 2.01. It holds 6 reactions and 8 genes.

reaction | equation | compartment | EC | gene rule | PMID
ACLDC: acetolactate decarboxylase | (S)-2-Acetolactate + H+ -> (R)-Acetoin + CO2 | cytosol | 4.1.1.5 | HMPREF9396_RS04650 or WP_002925212.1 | -
ACTNDH: acetoin dehydrogenase complex | (R)-Acetoin + CoA + NAD+ <-> Acetaldehyde + Acetyl-CoA + H+ + NADH | cytosol | 2.3.1.190 | HMPREF9396_RS03340 and HMPREF9396_RS03335 and HMPREF9396_RS03350 and HMPREF9396_RS03345 | -
BTDD_RR: R R butanediol dehydrogenase | R R 2 3 Butanediol + NAD+ <-> (R)-Acetoin + H+ + NADH | cytosol | 1.1.1.4 | HMPREF9396_RS06265 | -
ACOAD1: acyl-CoA dehydrogenase (butanoyl-CoA) | crotonoyl-CoA(4-) + H+ + NADH <-> Butanoyl-CoA + NAD+ | cytosol | 1.3.8.1 | HMPREF9396_RS06765 | -
ACOAD2: acyl-CoA dehydrogenase (hexanoyl-CoA) | H+ + trans-Hex-2-enoyl-CoA + NADH <-> Hexanoyl-CoA (n-C6:0CoA) + NAD+ | cytosol | 1.3.8.1 | HMPREF9396_RS06765 | -
SBTDOX: (S,S)-Butane-2,3-diol:NAD+ oxidoreductase | (S,S)-2,3-Butanediol + NAD+ <-> (S)-Acetoin + H+ + NADH | cytosol | 1.1.1.76 | HMPREF9396_RS06265 | -

Genes: HMPREF9396_RS04650, WP_002925212.1, HMPREF9396_RS06765, HMPREF9396_RS03340, HMPREF9396_RS03335, HMPREF9396_RS03350, HMPREF9396_RS03345, HMPREF9396_RS06265